Riboflavin metabolism in Listeria monocytogenes serotype 4b str. 02-6679
Subsystem of 1196174.3 (emmamglass/PATHGENN), a genome-scale metabolic model of Listeria monocytogenes serotype 4b str. 02-6679. It holds 6 reactions and 19 genes.
The model file names no subsystems; reactions are grouped by the subsystem or pathway that their identifiers have in BiGG, VMH, KEGG or MetaCyc, so a group may be only a fragment of its pathway.
Gene identifiers with a prefix, such as arn:CGK93_10245, appear to be sequence matches in KEGG and can belong to other species.

- 3 H2O + GTP => 2,5-Diamino-6-(5'-phosphoribosylamino)-4-pyrimidineone + PPi + Formate + 3 H+ in the cytosol. GTP 7,8-8,9-dihydrolase (diphosphate-forming) (EC 3.5.4.25), encoded by arn:CGK93_10245 or pdj:D0907_20410.
- 5-Amino-6--5-phosphoribitylaminouracil + H2O => 4--1-D-Ribitylamino-5-aminouracil + Phosphate in the cytosol. 5-amino-6-(5-phosphoribitylamino)uracil phosphatase (EC 3.1.3.-, 3.1.3.104), encoded by bgy:BGLY_4233 or skl:C7J89_03350 or lwi:UE46_13410 or scla:SCLARK_00849 or erm:EYR00_04730 or grc:GI584_04665 or lmf:LMOf2365_2296 or bpum:BW16_17355 or scoh:BZ166_00935 or bse:Bsel_1521 or nge:Natgr_0733 or bha:BH0497 or bht:DIC78_04025 or vhl:BME96_13595.
- D-Ribulose5-phosphate => 3-4-dihydroxy-2-butanone4-phosphate + Formate + H+ in the cytosol. 3,4-Dihydroxy-2-butanone 4-phosphate synthase (EC 4.1.99.12), encoded by pdj:D0907_20410.
- Riboflavin + ATP <=> ADP + FMN in the cytosol. ATP:riboflavin 5'-phosphotransferase (EC 2.7.1.26), encoded by sbr:SY1_23010 or hmn:HM131_20330 or lmf:LMOf2365_1346.
- ATP + FMN => PPi + FAD in the cytosol. ATP:FMN adenylyltransferase (EC 2.7.7.2), encoded by sbr:SY1_23010 or hmn:HM131_20330 or lmf:LMOf2365_1346.
- H2O + FMN => Phosphate + H+ + Riboflavin in the cytosol. Fmn Hydrolase (EC 3.1.3.-, 3.1.3.102, 3.1.3.2), encoded by skl:C7J89_03350 or erm:EYR00_04730 or nge:Natgr_0733.

Genes: arn:CGK93_10245, pdj:D0907_20410, sbr:SY1_23010, hmn:HM131_20330, lmf:LMOf2365_1346, bgy:BGLY_4233, skl:C7J89_03350, lwi:UE46_13410, scla:SCLARK_00849, erm:EYR00_04730, grc:GI584_04665, lmf:LMOf2365_2296, bpum:BW16_17355, scoh:BZ166_00935, bse:Bsel_1521, nge:Natgr_0733, bha:BH0497, bht:DIC78_04025, vhl:BME96_13595